One subsystem of Genome-scale model of Yarrowia lipolytica W29 (yhong075-sketch/iyali26_gem), a genome-scale metabolic model of Yarrowia lipolytica: 28 reactions and 29 genes.

- acetyl-CoA + L-homoserine → coenzyme A + O-acetyl-L-homoserine in the cytoplasm. homoserine O-trans-acetylase (EC 2.3.1.31), encoded by YALI1_C33270g [YALI1C33270g] or COBRAProtein427 [YALI1E01235g].
- L-cysteine + O-acetyl-L-homoserine → acetate + L-cystathionine in the cytoplasm. cystathionine gamma-synthase (EC 2.5.1.48), encoded by YALI1_D21408g [YALI1D21408g].
- H2O + L-cystathionine → pyruvate + ammonium + L-homocysteine in the cytoplasm. cystathionine b-lyase (EC 4.4.1.8, 4.4.1.13), encoded by YALI1_D00614g [YALI1D00614g].
- 5-methyltetrahydropteroyltri-L-glutamic acid + L-homocysteine → L-methionine + tetrahydropteroyltri-L-glutamic acid in the cytoplasm. 5-methyltetrahydropteroyltriglutamate-homocysteine S-methyltransferase (EC 2.1.1.14), encoded by COBRAProtein64 [YALI1E15659g].
- H2O + L-methionine + ATP + H+_p+1 → phosphate + diphosphate + S-adenosyl-L-methionine in the cytoplasm. methionine adenosyltransferase (EC 2.5.1.6), encoded by YALI1_B19079g [YALI1B19079g].
- S-adenosyl-L-methionine → carbon dioxide + S-adenosylmethioninamine in the cytoplasm. adenosylmethionine decarboxylase (EC 4.1.1.50), encoded by COBRAProtein106 [YALI1D09712g] or YALI1_E24149g [YALI1E24149g].
- S-adenosylmethioninamine + putrescine → 3 H+_p+1 + 5'-S-methyl-5'-thioadenosine + spermidine in the cytoplasm. spermidine synthase (EC 2.5.1.16), encoded by YALI1_E05701g [YALI1E05701g] or YALI1_E39295g [YALI1E39295g].
- 4-methylthio-2-oxobutanoate + L-glutamate + H+_p+1 → 2-oxoglutarate + L-methionine in the cytoplasm. 2-keto-4-methylthiobutyrate transamination (EC 2.6.1.57), no gene assigned.
- H+_p+1 + 2-oxoglutarate + 3-Sulfino-L-alanine → L-glutamate + 3-Sulfinylpyruvate in the cytoplasm. 3-sulfino-L-alanine:2-oxoglutarate aminotransferase (EC 2.6.1.1), encoded by YALI1_B03198g [YALI1B03198g] or YALI1_F36966g [YALI1F36966g].
- H2O + 3-Sulfinylpyruvate → pyruvate + H+_p+1 + sulphite in the cytoplasm. NO NAME, no gene assigned.
- S-methyl-5-thio-alpha-D-ribose 1-phosphate + 2 H+_p+1 ⇌ S-methyl-5-thio-D-ribulose 1-phosphate in the cytoplasm. 5-methylthioribose-1-phosphate isomerase (EC 5.3.1.23), encoded by COBRAProtein66 [YALI1A16642g].
- S-methyl-5-thio-D-ribulose 1-phosphate → 5-(methylsulfanyl)-2,3-dioxopentyl phosphate + H2O + 2 H+_p+1 in the cytoplasm. 5-methylthio-5-deoxy-D-ribulose 1-phosphate dehydratase (EC 4.2.1.109), encoded by COBRAProtein65 [YALI1C28497g].
- hydrogen sulfide + O-acetyl-L-serine + H+_p+1 → acetate + L-cysteine in the cytoplasm. cysteine synthase (EC 2.5.1.47), encoded by COBRAProtein257 [YALI1E10364g] or YALI1_F18920g [YALI1F18920g] or YALI1_D33380g [YALI1D33380g].
- L-cysteine + O-succinyl-L-homoserine ⇌ L-cystathionine + succinate in the cytoplasm. O-succinylhomoserine lyase (L-cysteine) (EC 2.5.1.48, 4.4.1.1, 4.4.1.13), encoded by YALI1_D00614g [YALI1D00614g] or YALI1_F08705g [YALI1F08705g].
- oxygen + L-cysteine → H+_p+1 + 3-Sulfino-L-alanine in the cytoplasm. L-Cysteine:oxygen oxidoreductase (EC 1.13.11.20), encoded by COBRAProtein1042 [YALI1F15367g].
- O-acetyl-L-homoserine + hydrogen sulfide + H+_p+1 → L-homocysteine + acetate in the cytoplasm. O-acetylhomoserine (thiol)-lyase (EC 2.5.1.49), encoded by YALI1_D33380g [YALI1D33380g].
- L-homocysteine + S-adenosyl-L-methionine → L-methionine + S-adenosyl-L-homocysteine + H+_p+1 in the cytoplasm. homocysteine S-methyltransferase (EC 2.1.1.10, 2.1.1.-), encoded by YALI1_F32969g [YALI1F32969g].
- H2O + S-adenosyl-L-homocysteine → L-homocysteine + adenosine in the cytoplasm. adenosylhomocysteinase (EC 3.3.1.1, 3.13.2.1), encoded by YALI1_F15517g [YALI1F15517g].
- 2-oxoglutarate + L-cysteine ⇌ L-glutamate + Mercaptopyruvate in the cytoplasm. L-Cysteine:2-oxoglutarate aminotransferase (EC 2.6.1.1), encoded by YALI1_B03198g [YALI1B03198g] or YALI1_F36966g [YALI1F36966g].
- sulphite + Mercaptopyruvate → pyruvate + Thiosulfate in the cytoplasm. 3-Mercaptopyruvate:cyanide sulfurtransferase (EC 2.8.1.2), encoded by YALI1_F30877g [YALI1F30877g].
- O-acetyl-L-serine + Thiosulfate + Thioredoxin → H+_p+1 + acetate + L-cysteine + sulphite + Thioredoxin disulfide in the cytoplasm. O3-acetyl-L-serine:thiosulfate 2-amino-2-carboxyethyltransferase (reducing, L-cysteine-forming); O3-acetyl-L-serine acetate-lyase (thiosulfate-reducing, L-cysteine-forming) (EC 2.5.1.47), encoded by YALI1_D33380g [YALI1D33380g] or COBRAProtein257 [YALI1E10364g] or YALI1_F18920g [YALI1F18920g].
- 5-(methylsulfanyl)-2,3-dioxopentyl phosphate + 3 H2O → 3 H+_p+1 + 4-methylthio-2-oxobutanoate + formate + phosphate in the cytoplasm. 2,3-diketo-5-methylthio-1-phosphopentane degradation reaction (EC 1.13.11.54, 1.13.11.53, 3.1.3.77), encoded by COBRAProtein11 [YALI1A14287g] and COBRAProtein12 [YALI1D20706g].
- phosphate + 5'-S-methyl-5'-thioadenosine → adenine + S-methyl-5-thio-alpha-D-ribose 1-phosphate + 2 H+_p+1 in the cytoplasm. 5'-methylthioadenosine phosphorylase (EC 2.4.2.28), encoded by COBRAProtein56 [YALI1B17871g].
- O-acetyl-L-homoserine + methanethiol → L-methionine + acetate in the cytoplasm. O-acetylhomoserine (thiol)-lyase (EC 2.5.1.49), encoded by YALI1_D33380g [YALI1D33380g].
- acetyl-CoA + L-serine → coenzyme A + O-acetyl-L-serine in the cytoplasm. serine O-acetyltransferase (EC 2.3.1.30), no gene assigned.
- O-succinyl-L-homoserine + H2O → ammonium + 2-oxobutanoate + succinate in the cytoplasm. O-succinylhomoserine lyase (elimination) (EC 2.5.1.48), encoded by YALI1_C30440g [YALI1C30440g] or YALI1_D21408g [YALI1D21408g]. Closed in the default model.
- L-serine → H2O + dehydroalanine in the cytoplasm. L-Serine hydro-lyase (EC 4.3.1.17), encoded by COBRAProtein470 [YALI1E12987g] or YALI1_B21155g [YALI1B21155g].
- Thioredoxin + L-Methionine S-oxide → H2O + L-methionine + Thioredoxin disulfide in the cytoplasm. L-methionine:oxidized-thioredoxin S-oxidoreductase (EC 1.8.4.13, 1.8.4.14), encoded by YALI1_F32534g [YALI1F32534g].

Subsystem: Cysteine and methionine metabolism